KBase model GCF_001578205.1: Oxidative Phosphorylation
Organism: Bacillus pumilus
9 reactions and 13 genes.
The model file names no subsystems; reactions are grouped by the subsystem or pathway that their identifiers have in BiGG, VMH, KEGG or MetaCyc, so a group may be only a fragment of its pathway.

- 2 H+ [cytosol] + H2 [cytosol] + Ubiquinone-8 [cytosol] => 2 H+ [extracellular space] + Ubiquinol-8 [cytosol]. hydrogenase (ubiquinone-8: 2 protons) (EC 1.18.99.1), encoded by UP12_RS13860 and UP12_RS18045.
- FADH2 + Ubiquinone-8 => FAD + H+ + Ubiquinol-8 in the cytosol. succinate dehyrdogenase, encoded by (UP12_RS12810 and UP12_RS12815) or UP12_RS12820.
- NADH + H+ + 2-Demethylmenaquinone 8 => NAD + 2-Demethylmenaquinol 8 in the cytosol. quinone reductase (EC 1.6.5.2, 1.6.5.3), encoded by UP12_RS10705 and UP12_RS15105 and UP12_RS15140.
- L-Lactate + Ubiquinone-8 => Pyruvate + Ubiquinol-8 in the cytosol. lactate oxidation (EC 1.1.2.3), encoded by UP12_RS01715.
- NADH + H+ + Menaquinone 8 => NAD + Menaquinol 8 in the cytosol. NADH dehydrogenase (menaquinone-8 & 0 protons) (EC 1.6.5.3), encoded by UP12_RS15140 and UP12_RS15105 and UP12_RS10705.
- 2 H+ [cytosol] + Nitrate [cytosol] + Menaquinol 8 [cytosol] <=> H2O [cytosol] + 2 H+ [extracellular space] + Nitrite [cytosol] + Menaquinone 8 [cytosol]. Nitrate reductase (Menaquinol-8), encoded by UP12_RS09275.
- Glycerol-3-phosphate + Menaquinone 8 => Glycerone-phosphate + Menaquinol 8 in the cytosol. glycerol-3-phosphate dehydrogenase (menaquinone-8) (EC 1.1.99.5), encoded by UP12_RS04805.
- 0.5 O2 [cytosol] + 2 H+ [cytosol] + Menaquinol 8 [cytosol] => H2O [cytosol] + 2 H+ [extracellular space] + Menaquinone 8 [cytosol]. cytochrome oxidase bd (menaquinol-8: 2 protons), encoded by (UP12_RS13860 and UP12_RS18045) or (UP12_RS13865 and UP12_RS18040) or UP12_RS12820.
- L-Lactate + Menaquinone 8 => Pyruvate + Menaquinol 8 in the cytosol. L-Lactate dehydrogenase (menaquinone) (EC 1.1.2.3), encoded by UP12_RS01715.